Path2Models BMID000000142806: Tetracycline biosynthesis
Organism: Sinorhizobium meliloti 2011
1 reaction and 4 genes.
The model assigns no subsystems; reactions are grouped by the KEGG pathway of their KEGG reaction, so a group may be only a fragment of its pathway. Arrows are two-way because the pipeline did not curate directions.

- H(+) + malonyl-CoA(5-) + ADP + phosphate ⇌ acetyl-CoA(4-) + ATP + bicarbonate in the intracellular. Acetyl-CoA:carbon-dioxide ligase (ADP-forming) (EC 6.4.1.2), encoded by SM2011_c00690 or SM2011_c01344 or SM2011_c01345 or SM2011_c02764.